Membrane Lipid Metabolism in an organism or community that the file does not name
Subsystem of 11172 (SBRG/Pseudomonas_putida_GEMs), a genome-scale metabolic model of an organism or community that the file does not name. It holds 39 reactions and 29 genes.
The model file names no subsystems; reactions are grouped by the subsystem or pathway that their identifiers have in BiGG, VMH, KEGG or MetaCyc, so a group may be only a fragment of its pathway.

- Butanoyl-CoA + FAD <=> Crotonoyl-CoA + FADH2 in the cytosol. acyl CoA dehydrogenase butanoyl CoA (EC 1.3.99.2), encoded by PP_1893 or PP_2216.
- (S)-3-Hydroxybutanoyl-CoA <=> Crotonoyl-CoA + H2O in the cytosol. 3 hydroxyacyl CoA dehydratase 3 hydroxybutanoyl CoA (EC 4.2.1.17), encoded by PP_2217 or PP_2136.
- FAD + Hexanoyl-CoA (n-C6:0CoA) <=> FADH2 + Trans-Hex-2-enoyl-CoA in the cytosol. acyl CoA dehydrogenase hexanoyl CoA (EC 1.3.99.3), encoded by PP_2216 or PP_1893.
- (S)-3-Hydroxyhexanoyl-CoA <=> H2O + Trans-Hex-2-enoyl-CoA in the cytosol. 3 hydroxyacyl CoA dehydratase 3 hydroxyhexanoyl CoA (EC 4.2.1.17), encoded by PP_2217 or PP_2136.
- FAD + Octanoyl-CoA (n-C8:0CoA) <=> FADH2 + Trans-Oct-2-enoyl-CoA in the cytosol. acyl CoA dehydrogenase octanoyl CoA (EC 1.3.99.3), encoded by PP_1893.
- (S)-3-Hydroxyoctanoyl-CoA <=> H2O + Trans-Oct-2-enoyl-CoA in the cytosol. 3 hydroxyacyl CoA dehydratase 3 hydroxyoctanoyl CoA (EC 4.2.1.17), encoded by PP_2136 or PP_2217.
- Decanoyl-CoA (n-C10:0CoA) + FAD <=> Trans-Dec-2-enoyl-CoA + FADH2 in the cytosol. acyl CoA dehydrogenase decanoyl CoA (EC 1.3.99.3), encoded by PP_1893.
- (S)-3-Hydroxydecanoyl-CoA <=> Trans-Dec-2-enoyl-CoA + H2O in the cytosol. 3 hydroxyacyl CoA dehydratase 3 hydroxydecanoyl CoA (EC 4.2.1.17), encoded by PP_2136 or PP_2217.
- Dodecanoyl-CoA (n-C12:0CoA) + FAD <=> Trans-Dodec-2-enoyl-CoA + FADH2 in the cytosol. acyl CoA dehydrogenase dodecanoyl CoA (EC 1.3.99.3), encoded by PP_1893.
- (S)-3-Hydroxydodecanoyl-CoA <=> Trans-Dodec-2-enoyl-CoA + H2O in the cytosol. 3 hydroxyacyl CoA dehydratase 3 hydroxydodecanoyl CoA (EC 4.2.1.17), encoded by PP_2217 or PP_2136.
- FAD + Tetradecanoyl-CoA (n-C14:0CoA) <=> FADH2 + Trans-Tetradec-2-enoyl-CoA in the cytosol. acyl CoA dehydrogenase tetradecanoyl CoA (EC 1.3.99.3), encoded by PP_1893.
- (S)-3-Hydroxytetradecanoyl-CoA <=> H2O + Trans-Tetradec-2-enoyl-CoA in the cytosol. 3 hydroxyacyl CoA dehydratase 3 hydroxytetradecanoyl CoA (EC 4.2.1.17), encoded by PP_2217 or PP_2136.
- FAD + Stearoyl-CoA (n-C18:0CoA) <=> FADH2 + Trans-Octadec-2-enoyl-CoA in the cytosol. acyl CoA dehydrogenase octadecanoyl CoA (EC 1.3.99.3), encoded by PP_1893 or PP_0368.
- (S)-3-Hydroxyoctadecanoyl-CoA <=> H2O + Trans-Octadec-2-enoyl-CoA in the cytosol. 3 hydroxyacyl CoA dehydratase 3 hydroxyoctadecanoyl CoA (EC 4.2.1.17), encoded by PP_2136 or PP_2217.
- (S)-3-Hydroxyhexadecanoyl-CoA <=> H2O + Trans-Hexadec-2-enoyl-CoA in the cytosol. 3 hydroxyacyl CoA dehydratase 3 hydroxyhexadecanoyl CoA (EC 4.2.1.17), encoded by PP_2217 or PP_2136.
- FAD + Palmitoyl-CoA (n-C16:0CoA) <=> FADH2 + Trans-Hexadec-2-enoyl-CoA in the cytosol. acyl CoA dehydrogenase hexadecanoyl CoA (EC 1.3.99.3), encoded by PP_1893 or PP_0368.
- (S)-3-Hydroxyhexanoyl-CoA + NAD+ => 3-Oxohexanoyl-CoA + H+ + NADH in the cytosol. 3 hydroxyacyl CoA dehydrogenase 3 oxohexanoyl CoA (EC 1.1.1.35), encoded by PP_2136 or PP_2214.
- (S)-3-Hydroxyoctanoyl-CoA + NAD+ => 3-Oxooctanoyl-CoA + H+ + NADH in the cytosol. 3 hydroxyacyl CoA dehydrogenase 3 oxooctanoyl CoA (EC 1.1.1.35), encoded by PP_2136 or PP_2214.
- (S)-3-Hydroxydecanoyl-CoA + NAD+ => 3-Oxodecanoyl-CoA + H+ + NADH in the cytosol. 3 hydroxyacyl CoA dehydrogenase 3 oxodecanoyl CoA (EC 1.1.1.35), encoded by PP_2136 or PP_2214.
- (S)-3-Hydroxydodecanoyl-CoA + NAD+ => 3-Oxododecanoyl-CoA + H+ + NADH in the cytosol. 3 hydroxyacyl CoA dehydrogenase 3 oxododecanoyl CoA (EC 1.1.1.35), encoded by PP_2136 or PP_2214.
- (S)-3-Hydroxytetradecanoyl-CoA + NAD+ => 3-Oxotetradecanoyl-CoA + H+ + NADH in the cytosol. 3 hydroxyacyl CoA dehydrogenase 3 oxotetradecanoyl CoA (EC 1.1.1.35), encoded by PP_2136 or PP_2214.
- (S)-3-Hydroxyhexadecanoyl-CoA + NAD+ => 3-Oxohexadecanoyl-CoA + H+ + NADH in the cytosol. 3 hydroxyacyl CoA dehydrogenase 3 oxohexadecanoyl CoA (EC 1.1.1.35), encoded by PP_2136 or PP_2214.
- (S)-3-Hydroxyoctadecanoyl-CoA + NAD+ => 3-Oxooctadecanoyl-CoA + H+ + NADH in the cytosol. 3 hydroxyacyl CoA dehydrogenase 3 oxooctadecanoyl CoA (EC 1.1.1.35), encoded by PP_2136 or PP_2217.
- 3-Oxooctadecanoyl-CoA + CoA => Acetyl-CoA + Palmitoyl-CoA (n-C16:0CoA) in the cytosol. 3 ketoacyl CoA thiolase (EC 2.3.1.16), encoded by PP_2137 or PP_2215.
- 2 Acetyl-CoA <=> Acetoacetyl-CoA + CoA in the cytosol. acetyl CoA C acetyltransferase (EC 2.3.1.9), encoded by PP_2051 or PP_3754 or 12633_01754 or 12633_04654.
- Acetoacetyl-CoA + CoA => 2 Acetyl-CoA in the cytosol. 3 ketoacyl CoA thiolase (EC 2.3.1.16), encoded by PP_2137 or PP_2215.
- Acetyl-CoA + ATP + Bicarbonate => ADP + H+ + Malonyl CoA + Phosphate in the cytosol. acetyl CoA carboxylase (EC 6.4.1.2), encoded by (PP_1607 and PP_0559 and PP_0558 and PP_1996) or 12633_01178 or 12633_03665 or 12633_00640 or 12633_00639.
- Acyl carrier protein + Malonyl CoA <=> CoA + Malonyl-[acyl-carrier protein] in the cytosol. Malonyl CoA ACP transacylase (EC 2.3.1.39), encoded by PP_1915 and PP_1913.
- Acetyl-ACP + H+ + Malonyl-[acyl-carrier protein] => Acyl carrier protein + Acetoacetyl-ACP + CO2 in the cytosol. beta ketoacyl ACP synthase (EC 2.3.1.41), encoded by PP_4175.
- Acyl carrier protein + Acetyl-CoA <=> Acetyl-ACP + CoA in the cytosol. Acetyl CoA ACP transacylase (EC 2.3.1.38), encoded by PP_1915 and PP_4175.
- Acetyl-CoA + H+ + Malonyl-[acyl-carrier protein] => Acetoacetyl-ACP + CO2 + CoA in the cytosol. beta ketoacyl ACP synthase 2 (EC 2.3.1.180), encoded by PP_4379 or PP_4545.
- H+ + Malonyl-[acyl-carrier protein] => Acetyl-ACP + CO2 in the cytosol. Malonyl ACP decarboxylase (EC 2.3.1, 4.1.1.87), encoded by PP_4175.
- Acetyl-CoA + Oxalate => Acetate + Oxalyl-CoA in the cytosol. Acetyl-CoA:oxalate CoA-transferase, encoded by 12633_02083.
- Acetoacetyl-CoA + H+ + NADH <=> (S)-3-Hydroxybutanoyl-CoA + NAD+ in the cytosol. 3-hydroxyacyl-CoA dehydrogenase (acetoacetyl-CoA) (EC 1.1.1.35), encoded by fadB [b3846] or fadJ [b2341].
- (S)-3-Hydroxybutanoyl-CoA + NAD+ => Acetoacetyl-CoA + H+ + NADH in the cytosol. 3 hydroxyacyl CoA dehydrogenase acetoacetyl CoA (EC 1.1.1.35), encoded by PP_2136 or PP_2214 or PP_3755.
- Hexadecenoyl-CoA (n-C16:1CoA) => Trans-Hexadec-2-enoyl-CoA in the cytosol. hexadecenoyl coa cis trans isomerization (EC 5.3.3.8), encoded by PP_2136.
- Octadecenoyl-CoA (n-C18:1CoA) => Trans-Octadec-2-enoyl-CoA in the cytosol. Octadecenoyl coa cis trans isomerization (EC 5.3.3.8), encoded by PP_2136.
- Tetradecenoyl-CoA (n-C14:1CoA) => Trans-Tetradec-2-enoyl-CoA in the cytosol. tetradecenoyl coa cis trans isomerization (EC 5.3.3.8), encoded by PP_2136.
- 3-Hydroxypentoyl-CoA <=> H2O + Pent-2-enoyl-CoA in the cytosol. 3 hydroxyacyl CoA dehydratase 3 hydroxypentanoyl CoA (EC 4.2.1.17), encoded by PP_2136 or PP_2217.